One subsystem of Gut microbiome atlas model msp_0438, a genome-scale metabolic model of Bacteroides sp. UBA7116 & UBA7052 (metagenomic species pangenome msp_0438): 13 reactions.
The model file names no subsystems; reactions are grouped by the subsystem or pathway that their identifiers have in BiGG, VMH, KEGG or MetaCyc, so a group may be only a fragment of its pathway.

reaction | equation | compartment | EC | gene rule | PMID
GTP 7,8-8,9-dihydrolase | H2O + GTP -> Formamidopyrimidine nucleoside triphosphate | cytosol | 3.5.4.16 | - | -
Formamidopyrimidine nucleoside triphosphate 7,8-8,9-dihydrolase | H2O + Formamidopyrimidine nucleoside triphosphate <-> Formate + H+ + 2,5-Diaminopyrimidine nucleoside triphosphate | cytosol | 3.5.4.16 | - | -
GTP 7,8-8,9-dihydrolase | 2,5-Diaminopyrimidine nucleoside triphosphate <-> 2,5-Diamino-6-(5'-triphosphoryl-3',4'-trihydroxy-2'-oxopentyl)- amino-4-oxopyrimidine | cytosol | 3.5.4.16, 6.-.-.- | - | -
2-Amino-4-hydroxy-6-(erythro-1,2,3-trihydroxypropyl) | 2,5-Diamino-6-(5'-triphosphoryl-3',4'-trihydroxy-2'-oxopentyl)- amino-4-oxopyrimidine -> H2O + 7,8-Dihydroneopterin 3'-triphosphate | cytosol | 3.5.4.16 | - | -
2-Amino-4-hydroxy-6-(erythro-1,2,3-trihydroxypropyl) | 3 H2O + 7,8-Dihydroneopterin 3'-triphosphate -> 3 Phosphate + 3 H+ + Dihydroneopterin | cytosol | 3.1.3.1 | - | -
2-Amino-4-hydroxy-6-(D-erythro-1,2,3-trihydroxypropyl)-7,8- | Dihydroneopterin <-> Glycolaldehyde + 6-hydroxymethyl dihydropterin | cytosol | 4.1.2.25 | - | -
2-Amino-4-hydroxy-6-hydroxymethyl-7,8-dihydropteridine:4- | ABEE + 6-hydroxymethyl dihydropterin -> H2O + Dihydropteroate | cytosol | 2.5.1.15 | - | -
7,8-dihydropteroate:L-glutamate ligase (ADP-forming) | ATP + L-Glutamate + Dihydropteroate -> ADP + Phosphate + H+ + Dihydrofolate | cytosol | 6.3.2.12, 6.3.2.17 | - | -
ATP:2-amino-4-hydroxy-6-hydroxymethyl-7,8-dihydropteridine | ATP + 6-hydroxymethyl dihydropterin -> AMP + 2-Amino-4-hydroxy-6-hydroxymethyl-7-8-dihydropteridinediphosphate | cytosol | 2.7.6.3 | - | -
2-Amino-4-hydroxy-6-hydroxymethyl-7,8-dihydropteridine- | ABEE + 2-Amino-4-hydroxy-6-hydroxymethyl-7-8-dihydropteridinediphosphate -> PPi + Dihydropteroate | cytosol | 2.5.1.15 | - | -
chorismate:L-glutamine aminotransferase | L-Glutamine + Chorismate -> L-Glutamate + ADC | cytosol | 2.6.1.85 | - | -
Tetrahydrofolate:L-glutamate gamma-ligase (ADP-forming) | ATP + L-Glutamate + Tetrahydrofolate -> ADP + Phosphate + H+ + THF-L-glutamate | cytosol | 6.3.2.17 | - | -
4-amino-4-deoxychorismate pyruvate-lyase | ADC -> Pyruvate + H+ + ABEE | cytosol | 4.1.3.38 | - | -

Subsystem: Folate biosynthesis